Oxidative Phosphorylation in an organism or community that the file does not name
Subsystem of L_lactis_fbc_delGLNS_delGLUSx_delGLUSy (behzadk/ParaGEM), a genome-scale metabolic model of an organism or community that the file does not name. It holds 10 reactions and 10 genes.
The model file names no subsystems; reactions are grouped by the subsystem or pathway that their identifiers have in BiGG, VMH, KEGG or MetaCyc, so a group may be only a fragment of its pathway.

1. Calcium transport via ABC system (CA2abc), EC 3.6.3.8
   ATP [cytosol] + H2O [cytosol] + Calcium [extracellular space] → ADP [cytosol] + Calcium [cytosol] + H+ [cytosol] + Phosphate [cytosol]
   Genes: AAK05464_1

2. Cytochrome oxidase bo3 (ubiquinol-8: 4 protons) (periplasm) (CYTBO3_4pp)
   4 H+ [cytosol] + 0.5 O2 [cytosol] + Ubiquinol-8 [cytosol] → H2O [cytosol] + Ubiquinone-8 [cytosol] + 4 H+ [periplasm]

3. Glycerol-3-phosphate dehydrogenase (ubiquinone-8) (G3PD5)
   Glycerol 3-phosphate + Ubiquinone-8 → Dihydroxyacetone phosphate + Ubiquinol-8  (cytosol)
   Genes: AAK05343_1

4. Glycerol-3-phosphate dehydrogenase (menaquinone-8) (G3PD6)
   Glycerol 3-phosphate + Menaquinone 8 → Dihydroxyacetone phosphate + Menaquinol 8  (cytosol)
   Genes: AAK05343_1

5. Glycerol-3-phosphate dehydrogenase (demethylmenaquinone-8) (G3PD7), EC 1.1.99.5
   2-Demethylmenaquinone 8 + Glycerol 3-phosphate → 2-Demethylmenaquinol 8 + Dihydroxyacetone phosphate  (cytosol)
   Genes: AAK05343_1

6. L-Lactate dehydrogenase (ubiquinone) (L_LACD2), EC 1.1.2.3
   L-Lactate + Ubiquinone-8 → Pyruvate + Ubiquinol-8  (cytosol)
   Genes: AAK05831_1 and AAK05832_1 and AAK05833_1

7. Pyruvate oxidase (POX)
   H2O + Pyruvate + Ubiquinone-8 → Acetate + CO2 + Ubiquinol-8  (cytosol)
   Genes: AAK06142_1

8. L-Lactate dehydrogenase (menaquinone) (L_LACD3), EC 1.1.2.3
   L-Lactate + Menaquinone 8 → Menaquinol 8 + Pyruvate  (cytosol)
   Genes: AAK05831_1 and AAK05832_1 and AAK05833_1

9. NADPH Quinone Reductase (Ubiquinone-8) (NADPHQR2)
   H+ + NADPH + Ubiquinone-8 → NADP+ + Ubiquinol-8  (cytosol)
   Genes: AAK04815_1

10. Thioredoxin reductase (NADPH) (TRDR), EC 1.8.1.9
   H+ + NADPH + Oxidized thioredoxin → NADP+ + Reduced thioredoxin  (cytosol)
   Genes: AAK04436_1 or AAK05038_1 or AAK05745_1